Fatty acid elongation in Enterococcus faecium Aus0004
Subsystem of 1155766.14 (emmamglass/PATHGENN), a genome-scale metabolic model of Enterococcus faecium Aus0004. It holds 8 reactions and 3 genes.
The model file names no subsystems; reactions are grouped by the subsystem or pathway that their identifiers have in BiGG, VMH, KEGG or MetaCyc, so a group may be only a fragment of its pathway.
Identifiers like anb:ANA_C11553 are KEGG genes, often of other species, which seem to stand in for this genome's matching genes.

reaction | equation | compartment | EC | gene rule | PMID
rxn20503_c: Palmitoyl-Coa Deacylase | Palmitoyl-CoA + H2O -> Palmitate + CoA + H+ | cytosol | 3.1.2.2, 3.1.2.22 | anb:ANA_C11553 or arp:NIES39_D05890 | -
rxn34729_c: Enoyl-Coa Hydratase (C8:0) | (S)-Hydroxyoctanoyl-CoA <-> (2E)-Octenoyl-CoA + H2O | cytosol | 4.2.1.17, 4.2.1.74 | dex:HWD60_13890 | -
rxn34728_c: Enoyl-Coa Hydratase (C6:0) | (S)-Hydroxyhexanoyl-CoA <-> (2E)-Hexenoyl-CoA + H2O | cytosol | 4.2.1.-, 4.2.1.17, 4.2.1.74 | dex:HWD60_13890 | -
rxn34732_c: Enoyl-Coa Hydratase (C14:0) | (S)-3-Hydroxytetradecanoyl-CoA <-> (2E)-Tetradecenoyl-CoA + H2O | cytosol | 4.2.1.17, 4.2.1.74 | dex:HWD60_13890 | -
rxn34731_c: Enoyl-Coa Hydratase (C12:0) | (S)-3-Hydroxydodecanoyl-CoA <-> (2E)-Dodecenoyl-CoA + H2O | cytosol | 4.2.1.17, 4.2.1.74 | dex:HWD60_13890 | -
rxn34730_c: Enoyl-Coa Hydratase (C10:0) | (S)-Hydroxydecanoyl-CoA <-> (2E)-Decenoyl-CoA + H2O | cytosol | 4.2.1.17, 4.2.1.74 | dex:HWD60_13890 | -
rxn06216_c: (3S)-3-Hydroxyacyl-CoA hydro-lyase | (S)-3-Hydroxyacyl-CoA <-> trans-2-Enoyl-CoA + H2O | cytosol | 4.2.1.-, 4.2.1.134, 4.2.1.17 | dex:HWD60_13890 | -
rxn34733_c: Enoyl-Coa Hydratase (C16:0) | (S)-3-Hydroxyhexadecanoyl-CoA <-> (2E)-Hexadecenoyl-CoA + H2O | cytosol | 4.2.1.17, 4.2.1.74 | dex:HWD60_13890 | -